One subsystem of Hyphomicrobium-nitrativorans (paromita98/RECONSTRUCTION-OF-GENOME-SCALE-METABOLIC-MODEL), a genome-scale metabolic model of Hyphomicrobium nitrativorans: 3 reactions and 1 gene.

reaction | equation | compartment | EC | gene rule | PMID
lactoyl-CoA:propanoate CoA-transferase | Propionate + Lactoyl-CoA <=> H+ + L-Lactate + Propionyl-CoA | cytosol | 2.8.3.1 | NC_022997_1_2224760_2223093 | -
Acetyl-CoA:propanoate CoA-transferase | Acetyl-CoA + Propionate <=> Acetate + Propionyl-CoA | cytosol | 2.8.3.1 | NC_022997_1_2224760_2223093 | -
rxn03798 | Acetate + Lactoyl-CoA <=> H+ + L-Lactate + Acetyl-CoA | cytosol | 2.8.3.1 | NC_022997_1_2224760_2223093 | -

Subsystem: 1,2-propanediol biosynthesis from lactate (engineered)